Enterobacter-Hormaechei (paromita98/RECONSTRUCTION-OF-GENOME-SCALE-METABOLIC-MODEL): chitin degradation III (Serratia)
Organism: Enterobacter hormaechei
8 reactions and 1 gene.

1. chitobiose N-acetylglucosaminohydrolase, EC 3.2.1.52, 3.2.1.29, 3.2.1.30
   H2O + Chitobiose => 2 N-Acetyl-D-glucosamine  (cytosol)
   Genes: NZ_CP035385_1_1725103_1726119
   KEGG R00022, R06141; MetaNetX MNXR95628

2. beta-D-Galactosyl-1,4-beta-D-glucosylceramide N-acetylhexosaminohydrolase, EC 3.2.1.52, 3.2.1.29, 3.2.1.30
   H2O + GA2 => LacCer + N-Acetyl-D-chondrosamine  (cytosol)
   Genes: NZ_CP035385_1_1725103_1726119
   KEGG R03492, R06001; MetaNetX MNXR108207

3. Trihexosylceramide N-acetylhexosaminohydrolase, EC 3.2.1.52, 3.2.1.29, 3.2.1.30
   H2O + Globoside => N-Acetyl-D-chondrosamine + Trihexosylceramide  (cytosol)
   Genes: NZ_CP035385_1_1725103_1726119
   KEGG R04184, R05963; MetaNetX MNXR108717

4. N-Acetyl-D-galactosaminyl-(N-acetylneuraminyl)-D-galactosyl-D- glucosylceramide N-acetylhexosaminohydrolase, EC 3.2.1.52, 3.2.1.29, 3.2.1.30
   H2O + GM2 => N-Acetyl-D-chondrosamine + GM3  (cytosol)
   Genes: NZ_CP035385_1_1725103_1726119
   KEGG R04586, R06004; MetaNetX MNXR108983

5. chitobiose N-acetylglucosaminohydrolase, EC 3.2.1.52, 3.2.1.29, 3.2.1.30
   H2O + Chitobiose => 2 N-Acetyl-beta-D-glucosamine  (cytosol)
   Genes: NZ_CP035385_1_1725103_1726119

6. beta-D-Galactosyl-1,4-beta-D-glucosylceramide N-acetylhexosaminohydrolase, EC 3.2.1.52, 3.2.1.29, 3.2.1.30
   H2O + GA2 => LacCer + N-Acetyl-beta-D-galactosamine  (cytosol)
   Genes: NZ_CP035385_1_1725103_1726119

7. Trihexosylceramide N-acetylhexosaminohydrolase, EC 3.2.1.52, 3.2.1.29, 3.2.1.30
   H2O + Globoside => Trihexosylceramide + N-Acetyl-beta-D-galactosamine  (cytosol)
   Genes: NZ_CP035385_1_1725103_1726119

8. N-Acetyl-D-galactosaminyl-(N-acetylneuraminyl)-D-galactosyl-D- glucosylceramide N-acetylhexosaminohydrolase, EC 3.2.1.52, 3.2.1.29, 3.2.1.30
   H2O + GM2 => GM3 + N-Acetyl-beta-D-galactosamine  (cytosol)
   Genes: NZ_CP035385_1_1725103_1726119